A KEGG organism pathway
Organism: Chlamydia pecorum E58 (Prokaryotes > Bacteria > Chlamydiota > Chlamydia) (part 1 of 3)
Derived from the reference map by orthology, which does not show that the pathway is active here.

## Reaction sequence 1
(1) Acetyl-[acyl-carrier protein] + Malonyl-[acyl-carrier protein] <=> Acetoacetyl-[acp]. Acetyl-[acyl-carrier protein] + Malonyl-[acyl-carrier protein] <=> Acetoacetyl-[acp] + CO2 + Acyl-carrier protein (R04355, EC 2.3.1.179). Catalysed by 3-oxoacyl-[acyl-carrier-protein] synthase II: G5S_0116.
(2) Acetoacetyl-[acp] <=> (3R)-3-Hydroxybutanoyl-[acyl-carrier protein]. (3R)-3-Hydroxybutanoyl-[acyl-carrier protein] + NADP+ <=> Acetoacetyl-[acp] + NADPH + H+ (R04533, EC 1.1.1.100). Catalysed by 3-oxoacyl-[acyl-carrier protein] reductase: fabG (G5S_0841), G5S_1097.
(3) (3R)-3-Hydroxybutanoyl-[acyl-carrier protein] <=> But-2-enoyl-[acyl-carrier protein]. (3R)-3-Hydroxybutanoyl-[acyl-carrier protein] <=> But-2-enoyl-[acyl-carrier protein] + H2O (R04428, EC 4.2.1.59). Catalysed by 3-hydroxyacyl-[acyl-carrier-protein] dehydratase: fabZ (G5S_0394).
(4) But-2-enoyl-[acyl-carrier protein] <=> Butyryl-[acp]. Butyryl-[acp] + NAD+ <=> But-2-enoyl-[acyl-carrier protein] + NADH + H+ (R04429, EC 1.3.1.9). Catalysed by enoyl-[acyl-carrier protein] reductase I: G5S_0728. Alternatively: Butyryl-[acp] + NADP+ <=> But-2-enoyl-[acyl-carrier protein] + NADPH + H+ (R04430, EC 1.3.1.10). Catalysed by enoyl-[acyl-carrier protein] reductase I: G5S_0728.
(5) Butyryl-[acp] + Malonyl-[acyl-carrier protein] <=> 3-Oxohexanoyl-[acp]. Butyryl-[acp] + Malonyl-[acyl-carrier protein] <=> 3-Oxohexanoyl-[acp] + CO2 + Acyl-carrier protein (R04952, EC 2.3.1.179). Catalysed by 3-oxoacyl-[acyl-carrier-protein] synthase II: G5S_0116.
(6) 3-Oxohexanoyl-[acp] <=> (3R)-3-Hydroxyhexanoyl-[acyl-carrier protein]. (3R)-3-Hydroxyhexanoyl-[acyl-carrier protein] + NADP+ <=> 3-Oxohexanoyl-[acp] + NADPH + H+ (R04953, EC 1.1.1.100). Catalysed by 3-oxoacyl-[acyl-carrier protein] reductase: fabG, G5S_1097.
(7) (3R)-3-Hydroxyhexanoyl-[acyl-carrier protein] <=> trans-Hex-2-enoyl-[acp]. (3R)-3-Hydroxyhexanoyl-[acyl-carrier protein] <=> trans-Hex-2-enoyl-[acp] + H2O (R04954, EC 4.2.1.59). Catalysed by 3-hydroxyacyl-[acyl-carrier-protein] dehydratase: fabZ.
(8) trans-Hex-2-enoyl-[acp] <=> Hexanoyl-[acp]. Hexanoyl-[acp] + NAD+ <=> trans-Hex-2-enoyl-[acp] + NADH + H+ (R04955, EC 1.3.1.9). Catalysed by enoyl-[acyl-carrier protein] reductase I: G5S_0728. Alternatively: Hexanoyl-[acp] + NADP+ <=> trans-Hex-2-enoyl-[acp] + NADPH + H+ (R04956, EC 1.3.1.10). Catalysed by enoyl-[acyl-carrier protein] reductase I: G5S_0728.
(9) Hexanoyl-[acp] + Malonyl-[acyl-carrier protein] <=> 3-Oxooctanoyl-[acp]. Hexanoyl-[acp] + Malonyl-[acyl-carrier protein] <=> 3-Oxooctanoyl-[acp] + CO2 + Acyl-carrier protein (R04957, EC 2.3.1.179). Catalysed by 3-oxoacyl-[acyl-carrier-protein] synthase II: G5S_0116.
(10) 3-Oxooctanoyl-[acp] <=> (3R)-3-Hydroxyoctanoyl-[acyl-carrier protein]. (3R)-3-Hydroxyoctanoyl-[acyl-carrier protein] + NADP+ <=> 3-Oxooctanoyl-[acp] + NADPH + H+ (R04536, EC 1.1.1.100). Catalysed by 3-oxoacyl-[acyl-carrier protein] reductase: fabG, G5S_1097.
(11) (3R)-3-Hydroxyoctanoyl-[acyl-carrier protein] <=> trans-Oct-2-enoyl-[acp]. (3R)-3-Hydroxyoctanoyl-[acyl-carrier protein] <=> trans-Oct-2-enoyl-[acp] + H2O (R04537, EC 4.2.1.59). Catalysed by 3-hydroxyacyl-[acyl-carrier-protein] dehydratase: fabZ.
(12) trans-Oct-2-enoyl-[acp] <=> Octanoyl-[acp]. Octanoyl-[acp] + NAD+ <=> trans-Oct-2-enoyl-[acp] + NADH + H+ (R04958, EC 1.3.1.9). Catalysed by enoyl-[acyl-carrier protein] reductase I: G5S_0728. Alternatively: Octanoyl-[acp] + NADP+ <=> trans-Oct-2-enoyl-[acp] + NADPH + H+ (R04959, EC 1.3.1.10). Catalysed by enoyl-[acyl-carrier protein] reductase I: G5S_0728.
(13) Octanoyl-[acp] + Malonyl-[acyl-carrier protein] <=> 3-Oxodecanoyl-[acp]. Octanoyl-[acp] + Malonyl-[acyl-carrier protein] <=> 3-Oxodecanoyl-[acp] + CO2 + Acyl-carrier protein (R04960, EC 2.3.1.179). Catalysed by 3-oxoacyl-[acyl-carrier-protein] synthase II: G5S_0116.
(14) 3-Oxodecanoyl-[acp] <=> (3R)-3-Hydroxydecanoyl-[acyl-carrier protein]. (3R)-3-Hydroxydecanoyl-[acyl-carrier protein] + NADP+ <=> 3-Oxodecanoyl-[acp] + NADPH (R04534, EC 1.1.1.100). Catalysed by 3-oxoacyl-[acyl-carrier protein] reductase: fabG, G5S_1097.
(15) (3R)-3-Hydroxydecanoyl-[acyl-carrier protein] <=> trans-Dec-2-enoyl-[acp]. (3R)-3-Hydroxydecanoyl-[acyl-carrier protein] <=> trans-Dec-2-enoyl-[acp] + H2O (R04535, EC 4.2.1.59). Catalysed by 3-hydroxyacyl-[acyl-carrier-protein] dehydratase: fabZ.
(16) trans-Dec-2-enoyl-[acp] <=> Decanoyl-[acp]. Decanoyl-[acp] + NAD+ <=> trans-Dec-2-enoyl-[acp] + NADH + H+ (R04961, EC 1.3.1.9). Catalysed by enoyl-[acyl-carrier protein] reductase I: G5S_0728. Alternatively: Decanoyl-[acp] + NADP+ <=> trans-Dec-2-enoyl-[acp] + NADPH + H+ (R04962, EC 1.3.1.10). Catalysed by enoyl-[acyl-carrier protein] reductase I: G5S_0728.
(17) Decanoyl-[acp] + Malonyl-[acyl-carrier protein] <=> 3-Oxododecanoyl-[acp]. Decanoyl-[acp] + Malonyl-[acyl-carrier protein] <=> 3-Oxododecanoyl-[acp] + CO2 + Acyl-carrier protein (R04963, EC 2.3.1.179). Catalysed by 3-oxoacyl-[acyl-carrier-protein] synthase II: G5S_0116.
(18) 3-Oxododecanoyl-[acp] <=> (3R)-3-Hydroxydodecanoyl-[acyl-carrier protein]. (3R)-3-Hydroxydodecanoyl-[acyl-carrier protein] + NADP+ <=> 3-Oxododecanoyl-[acp] + NADPH + H+ (R04964, EC 1.1.1.100). Catalysed by 3-oxoacyl-[acyl-carrier protein] reductase: fabG, G5S_1097.
(19) (3R)-3-Hydroxydodecanoyl-[acyl-carrier protein] <=> trans-Dodec-2-enoyl-[acp]. (3R)-3-Hydroxydodecanoyl-[acyl-carrier protein] <=> trans-Dodec-2-enoyl-[acp] + H2O (R04965, EC 4.2.1.59). Catalysed by 3-hydroxyacyl-[acyl-carrier-protein] dehydratase: fabZ.
(20) trans-Dodec-2-enoyl-[acp] <=> Dodecanoyl-[acyl-carrier protein]. Dodecanoyl-[acyl-carrier protein] + NAD+ <=> trans-Dodec-2-enoyl-[acp] + NADH + H+ (R04724, EC 1.3.1.9). Catalysed by enoyl-[acyl-carrier protein] reductase I: G5S_0728. Alternatively: Dodecanoyl-[acyl-carrier protein] + NADP+ <=> trans-Dodec-2-enoyl-[acp] + NADPH + H+ (R04725, EC 1.3.1.10). Catalysed by enoyl-[acyl-carrier protein] reductase I: G5S_0728.
(21) Dodecanoyl-[acyl-carrier protein] + Malonyl-[acyl-carrier protein] <=> 3-Oxotetradecanoyl-[acp]. Dodecanoyl-[acyl-carrier protein] + Malonyl-[acyl-carrier protein] <=> 3-Oxotetradecanoyl-[acp] + CO2 + Acyl-carrier protein (R04726, EC 2.3.1.179). Catalysed by 3-oxoacyl-[acyl-carrier-protein] synthase II: G5S_0116.
(22) 3-Oxotetradecanoyl-[acp] <=> (3R)-3-Hydroxytetradecanoyl-[acyl-carrier protein]. (3R)-3-Hydroxytetradecanoyl-[acyl-carrier protein] + NADP+ <=> 3-Oxotetradecanoyl-[acp] + NADPH + H+ (R04566, EC 1.1.1.100). Catalysed by 3-oxoacyl-[acyl-carrier protein] reductase: fabG, G5S_1097.
(23) (3R)-3-Hydroxytetradecanoyl-[acyl-carrier protein] <=> trans-Tetradec-2-enoyl-[acp]. (3R)-3-Hydroxytetradecanoyl-[acyl-carrier protein] <=> trans-Tetradec-2-enoyl-[acp] + H2O (R04568, EC 4.2.1.59). Catalysed by 3-hydroxyacyl-[acyl-carrier-protein] dehydratase: fabZ.
(24) trans-Tetradec-2-enoyl-[acp] <=> Tetradecanoyl-[acp]. Tetradecanoyl-[acp] + NAD+ <=> trans-Tetradec-2-enoyl-[acp] + NADH + H+ (R04966, EC 1.3.1.9). Catalysed by enoyl-[acyl-carrier protein] reductase I: G5S_0728. Alternatively: Tetradecanoyl-[acp] + NADP+ <=> trans-Tetradec-2-enoyl-[acp] + NADPH + H+ (R04967, EC 1.3.1.10). Catalysed by enoyl-[acyl-carrier protein] reductase I: G5S_0728.
(25) Tetradecanoyl-[acp] + Malonyl-[acyl-carrier protein] <=> 3-Oxohexadecanoyl-[acp]. Tetradecanoyl-[acp] + Malonyl-[acyl-carrier protein] <=> 3-Oxohexadecanoyl-[acp] + CO2 + Acyl-carrier protein (R04968, EC 2.3.1.179). Catalysed by 3-oxoacyl-[acyl-carrier-protein] synthase II: G5S_0116.
(26) 3-Oxohexadecanoyl-[acp] <=> (3R)-3-Hydroxypalmitoyl-[acyl-carrier protein]. (3R)-3-Hydroxypalmitoyl-[acyl-carrier protein] + NADP+ <=> 3-Oxohexadecanoyl-[acp] + NADPH + H+ (R04543, EC 1.1.1.100). Catalysed by 3-oxoacyl-[acyl-carrier protein] reductase: fabG, G5S_1097.
(27) (3R)-3-Hydroxypalmitoyl-[acyl-carrier protein] <=> trans-Hexadec-2-enoyl-[acp]. (3R)-3-Hydroxypalmitoyl-[acyl-carrier protein] <=> trans-Hexadec-2-enoyl-[acp] + H2O (R04544, EC 4.2.1.59). Catalysed by 3-hydroxyacyl-[acyl-carrier-protein] dehydratase: fabZ.
(28) trans-Hexadec-2-enoyl-[acp] <=> Hexadecanoyl-[acp]. Hexadecanoyl-[acp] + NAD+ <=> trans-Hexadec-2-enoyl-[acp] + NADH + H+ (R04969, EC 1.3.1.9). Catalysed by enoyl-[acyl-carrier protein] reductase I: G5S_0728. Alternatively: Hexadecanoyl-[acp] + NADP+ <=> trans-Hexadec-2-enoyl-[acp] + NADPH + H+ (R04970, EC 1.3.1.10). Catalysed by enoyl-[acyl-carrier protein] reductase I: G5S_0728.

## Reaction sequence 2
(1) beta-D-Glucose 6-phosphate <=> D-Glucono-1,5-lactone 6-phosphate. beta-D-Glucose 6-phosphate + NADP+ <=> D-Glucono-1,5-lactone 6-phosphate + NADPH + H+ (R02736, EC 1.1.1.363, 1.1.1.49). Catalysed by glucose-6-phosphate 1-dehydrogenase: zwf (G5S_0902). Alternatively: beta-D-Glucose 6-phosphate + NAD+ <=> D-Glucono-1,5-lactone 6-phosphate + NADH + H+ (R10907, EC 1.1.1.363). Catalysed by glucose-6-phosphate 1-dehydrogenase: zwf.
(2) D-Glucono-1,5-lactone 6-phosphate <=> 6-Phospho-D-gluconate. D-Glucono-1,5-lactone 6-phosphate + H2O <=> 6-Phospho-D-gluconate (R02035, EC 3.1.1.31). Catalysed by 6-phosphogluconolactonase: pgl (G5S_0901).
(3) 6-Phospho-D-gluconate <=> D-Ribulose 5-phosphate. 6-Phospho-D-gluconate + NADP+ <=> D-Ribulose 5-phosphate + CO2 + NADPH + H+ (R01528, EC 1.1.1.44). Catalysed by 6-phosphogluconate dehydrogenase: gnd (G5S_0778). Alternatively: 6-Phospho-D-gluconate + NAD+ <=> D-Ribulose 5-phosphate + CO2 + NADH + H+ (R10221, EC 1.1.1.343). Catalysed by 6-phosphogluconate dehydrogenase: gnd.
(4) D-Ribulose 5-phosphate <=> D-Xylulose 5-phosphate (R01529, EC 5.1.3.1). Catalysed by ribulose-phosphate 3-epimerase: rpe (G5S_0954).
(5) From the product of step 3: D-Ribulose 5-phosphate <=> D-Ribose 5-phosphate. D-Ribose 5-phosphate <=> D-Ribulose 5-phosphate (R01056, EC 5.3.1.6). Catalysed by ribose 5-phosphate isomerase A: rpiA (G5S_1011).
(6) D-Ribose 5-phosphate + D-Xylulose 5-phosphate <=> Sedoheptulose 7-phosphate + D-Glyceraldehyde 3-phosphate. Sedoheptulose 7-phosphate + D-Glyceraldehyde 3-phosphate <=> D-Ribose 5-phosphate + D-Xylulose 5-phosphate (R01641, EC 2.2.1.1). Catalysed by transketolase: tkt (G5S_0140).
(7) Sedoheptulose 7-phosphate + D-Glyceraldehyde 3-phosphate <=> D-Erythrose 4-phosphate + D-Fructose 6-phosphate (R08575, EC 2.2.1.2). Catalysed by transaldolase: tal (G5S_1064).
(8) D-Erythrose 4-phosphate + D-Xylulose 5-phosphate <=> D-Fructose 6-phosphate + D-Glyceraldehyde 3-phosphate. D-Fructose 6-phosphate + D-Glyceraldehyde 3-phosphate <=> D-Erythrose 4-phosphate + D-Xylulose 5-phosphate (R01067, EC 2.2.1.1). Catalysed by transketolase: tkt.
(9) D-Fructose 6-phosphate <=> alpha-D-Glucose 6-phosphate. alpha-D-Glucose 6-phosphate <=> D-Fructose 6-phosphate (R13199, EC 5.3.1.9). Catalysed by glucose-6-phosphate isomerase: pgi (G5S_0002).
(10) alpha-D-Glucose 6-phosphate <=> beta-D-Glucose 6-phosphate (R02739, EC 5.3.1.9). Catalysed by glucose-6-phosphate isomerase: pgi.

## Reaction sequence 3
(1) L-Glutamate <=> L-Glutamyl-tRNA(Glu). tRNA(Glu) + L-Glutamate + ATP <=> L-Glutamyl-tRNA(Glu) + Diphosphate + AMP (R05578, EC 6.1.1.17). Catalysed by glutamyl-tRNA synthetase: gltX (G5S_0504).
(2) L-Glutamyl-tRNA(Glu) <=> (S)-4-Amino-5-oxopentanoate. L-Glutamyl-tRNA(Glu) + NADPH + H+ <=> (S)-4-Amino-5-oxopentanoate + tRNA(Glu) + NADP+ (R04109, EC 1.2.1.70). Catalysed by glutamyl-tRNA reductase: G5S_0329.
(3) (S)-4-Amino-5-oxopentanoate <=> 5-Aminolevulinate. 5-Aminolevulinate <=> (S)-4-Amino-5-oxopentanoate (R02272, EC 5.4.3.8). Catalysed by glutamate-1-semialdehyde 2,1-aminomutase: hemL (G5S_1008).
(4) 5-Aminolevulinate <=> Porphobilinogen. 2 5-Aminolevulinate <=> Porphobilinogen + 2 H2O (R00036, EC 4.2.1.24). Catalysed by porphobilinogen synthase: hemB (G5S_0298).
(5) Porphobilinogen <=> Hydroxymethylbilane. 4 Porphobilinogen + H2O <=> Hydroxymethylbilane + 4 Ammonia (R00084, EC 2.5.1.61). Catalysed by hydroxymethylbilane synthase: G5S_0678.
(6) Hydroxymethylbilane <=> Uroporphyrinogen III. Hydroxymethylbilane <=> Uroporphyrinogen III + H2O (R03165, EC 4.2.1.75). Catalysed by uroporphyrinogen-III synthase: hemD (G5S_0550).
(7) Uroporphyrinogen III <=> Coproporphyrinogen III. Uroporphyrinogen III <=> Coproporphyrinogen III + 4 CO2 (R03197, EC 4.1.1.37). Catalysed by uroporphyrinogen decarboxylase: G5S_0144.
(8) Coproporphyrinogen III <=> Protoporphyrinogen IX. Coproporphyrinogen III + 2 S-Adenosyl-L-methionine <=> Protoporphyrinogen IX + 2 CO2 + 2 L-Methionine + 2 5'-Deoxyadenosine (R06895, EC 1.3.98.3). Catalysed by oxygen-independent coproporphyrinogen III oxidase: hemN (G5S_0145).
(9) Protoporphyrinogen IX <=> Protoporphyrin. Protoporphyrinogen IX + 3 Oxygen <=> Protoporphyrin + 3 Hydrogen peroxide (R03222, EC 1.3.3.4). Catalysed by protoporphyrinogen/coproporphyrinogen III oxidase: hemG (G5S_0146).
(10) Protoporphyrin <=> Heme. Protoporphyrin + Fe2+ <=> Heme + 2 H+ (R00310, EC 4.98.1.1). Catalysed by protoporphyrin/coproporphyrin ferrochelatase: hemH (G5S_0446).

## Reaction sequence 4
(1) ADP <=> dADP. dADP + Thioredoxin disulfide + H2O <=> Thioredoxin + ADP (R02017, EC 1.17.4.1). Catalysed by ribonucleoside-diphosphate reductase alpha chain: nrdA (G5S_0053); ribonucleoside-diphosphate reductase beta chain: G5S_0052.
(2) dADP <=> dATP. ATP + dADP <=> ADP + dATP (R01137, EC 2.7.4.6). Catalysed by nucleoside-diphosphate kinase: ndk (G5S_0429).
(3) New starting compound: GDP <=> dGDP. dGDP + Thioredoxin disulfide + H2O <=> GDP + Thioredoxin (R02019, EC 1.17.4.1). Catalysed by ribonucleoside-diphosphate reductase alpha chain: nrdA; ribonucleoside-diphosphate reductase beta chain: G5S_0052.
(4) dGDP <=> dGTP. ATP + dGDP <=> ADP + dGTP (R01857, EC 2.7.4.6). Catalysed by nucleoside-diphosphate kinase: ndk.
(5) New starting compound: CDP <=> dCDP. dCDP + Thioredoxin disulfide + H2O <=> Thioredoxin + CDP (R02024, EC 1.17.4.1). Catalysed by ribonucleoside-diphosphate reductase alpha chain: nrdA; ribonucleoside-diphosphate reductase beta chain: G5S_0052.
(6) dCDP <=> dCTP. ATP + dCDP <=> ADP + dCTP (R02326, EC 2.7.4.6). Catalysed by nucleoside-diphosphate kinase: ndk.
(7) New starting compound: UDP <=> dUDP. dUDP + Thioredoxin disulfide + H2O <=> Thioredoxin + UDP (R02018, EC 1.17.4.1). Catalysed by ribonucleoside-diphosphate reductase alpha chain: nrdA; ribonucleoside-diphosphate reductase beta chain: G5S_0052.
(8) dUDP <=> dUTP. ATP + dUDP <=> ADP + dUTP (R02331, EC 2.7.4.6). Catalysed by nucleoside-diphosphate kinase: ndk.

## Reaction sequence 5
(1) Phosphoenolpyruvate + D-Erythrose 4-phosphate <=> 2-Dehydro-3-deoxy-D-arabino-heptonate 7-phosphate. Phosphoenolpyruvate + D-Erythrose 4-phosphate + H2O <=> 2-Dehydro-3-deoxy-D-arabino-heptonate 7-phosphate + Orthophosphate (R01826, EC 2.5.1.54). Catalysed by 3-deoxy-7-phosphoheptulonate synthase: aroF (G5S_0589).
(2) 2-Dehydro-3-deoxy-D-arabino-heptonate 7-phosphate <=> 3-Dehydroquinate. 2-Dehydro-3-deoxy-D-arabino-heptonate 7-phosphate <=> 3-Dehydroquinate + Orthophosphate (R03083, EC 4.2.3.4). Catalysed by 3-dehydroquinate synthase: aroB (G5S_1106).
(3) 3-Dehydroquinate <=> 3-Dehydroshikimate. 3-Dehydroquinate <=> 3-Dehydroshikimate + H2O (R03084, EC 4.2.1.10). Catalysed by 3-dehydroquinate dehydratase / shikimate dehydrogenase: aroE (G5S_1107).
(4) 3-Dehydroshikimate <=> Shikimate. Shikimate + NADP+ <=> 3-Dehydroshikimate + NADPH + H+ (R02413, EC 1.1.1.25). Catalysed by 3-dehydroquinate dehydratase / shikimate dehydrogenase: aroE.
(5) Shikimate <=> Shikimate 3-phosphate. ATP + Shikimate <=> ADP + Shikimate 3-phosphate (R02412, EC 2.7.1.71). Catalysed by shikimate kinase: G5S_1104.
(6) Shikimate 3-phosphate <=> 5-O-(1-Carboxyvinyl)-3-phosphoshikimate. Phosphoenolpyruvate + Shikimate 3-phosphate <=> Orthophosphate + 5-O-(1-Carboxyvinyl)-3-phosphoshikimate (R03460, EC 2.5.1.19). Catalysed by 3-phosphoshikimate 1-carboxyvinyltransferase: aroA (G5S_1103).
(7) 5-O-(1-Carboxyvinyl)-3-phosphoshikimate <=> Chorismate. 5-O-(1-Carboxyvinyl)-3-phosphoshikimate <=> Chorismate + Orthophosphate (R01714, EC 4.2.3.5). Catalysed by chorismate synthase: aroC (G5S_1105).

## Reaction sequence 6
(1) D-Fructose 6-phosphate <=> D-Glucosamine 6-phosphate. L-Glutamine + D-Fructose 6-phosphate <=> L-Glutamate + D-Glucosamine 6-phosphate (R00768, EC 2.6.1.16). Catalysed by glutamine---fructose-6-phosphate transaminase (isomerizing): glmS (G5S_0066).
(2) D-Glucosamine 6-phosphate <=> alpha-D-Glucosamine 1-phosphate. alpha-D-Glucosamine 1-phosphate <=> D-Glucosamine 6-phosphate (R02060, EC 5.4.2.10). Catalysed by phosphoglucosamine mutase: glmM (G5S_0067).
(3) alpha-D-Glucosamine 1-phosphate <=> N-Acetyl-alpha-D-glucosamine 1-phosphate. Acetyl-CoA + alpha-D-Glucosamine 1-phosphate <=> CoA + N-Acetyl-alpha-D-glucosamine 1-phosphate (R05332, EC 2.3.1.157). Catalysed by bifunctional UDP-N-acetylglucosamine pyrophosphorylase / glucosamine-1-phosphate N-acetyltransferase: grad (G5S_0292).
(4) N-Acetyl-alpha-D-glucosamine 1-phosphate <=> UDP-N-acetyl-alpha-D-glucosamine. UTP + N-Acetyl-alpha-D-glucosamine 1-phosphate <=> Diphosphate + UDP-N-acetyl-alpha-D-glucosamine (R00416, EC 2.7.7.23). Catalysed by UDP-N-acetylglucosamine/UDP-N-acetylgalactosamine diphosphorylase: G5S_0185; bifunctional UDP-N-acetylglucosamine pyrophosphorylase / glucosamine-1-phosphate N-acetyltransferase: grad.
(5) UDP-N-acetyl-alpha-D-glucosamine <=> UDP-N-acetyl-3-(1-carboxyvinyl)-D-glucosamine. Phosphoenolpyruvate + UDP-N-acetyl-alpha-D-glucosamine <=> UDP-N-acetyl-3-(1-carboxyvinyl)-D-glucosamine + Orthophosphate (R00660, EC 2.5.1.7). Catalysed by UDP-N-acetylglucosamine 1-carboxyvinyltransferase: murA (G5S_0488).
(6) UDP-N-acetyl-3-(1-carboxyvinyl)-D-glucosamine <=> UDP-N-acetylmuramate. UDP-N-acetylmuramate + NAD+ <=> UDP-N-acetyl-3-(1-carboxyvinyl)-D-glucosamine + NADH + H+ (R03191, EC 1.3.1.98). Catalysed by UDP-N-acetylmuramate dehydrogenase: murB (G5S_0048). Alternatively: UDP-N-acetylmuramate + NADP+ <=> UDP-N-acetyl-3-(1-carboxyvinyl)-D-glucosamine + NADPH + H+ (R03192, EC 1.3.1.98). Catalysed by UDP-N-acetylmuramate dehydrogenase: murB.

## Reaction sequence 7
(1) Glycerone phosphate <=> D-Glyceraldehyde 3-phosphate. D-Glyceraldehyde 3-phosphate <=> Glycerone phosphate (R01015, EC 5.3.1.1). Catalysed by triosephosphate isomerase (TIM): tpiA (G5S_0651).
(2) D-Glyceraldehyde 3-phosphate <=> 3-Phospho-D-glyceroyl phosphate. D-Glyceraldehyde 3-phosphate + Orthophosphate + NAD+ <=> 3-Phospho-D-glyceroyl phosphate + NADH + H+ (R01061, EC 1.2.1.12). Catalysed by glyceraldehyde 3-phosphate dehydrogenase (phosphorylating): gap (G5S_0421).
(3) 3-Phospho-D-glyceroyl phosphate <=> 3-Phospho-D-glycerate. ATP + 3-Phospho-D-glycerate <=> ADP + 3-Phospho-D-glyceroyl phosphate (R01512, EC 2.7.2.3). Catalysed by phosphoglycerate kinase: pgk (G5S_0368).
(4) 3-Phospho-D-glycerate <=> 2-Phospho-D-glycerate. 2-Phospho-D-glycerate <=> 3-Phospho-D-glycerate (R01518, EC 5.4.2.11). Catalysed by 2,3-bisphosphoglycerate-dependent phosphoglycerate mutase: pgm (G5S_0179).
(5) 2-Phospho-D-glycerate <=> Phosphoenolpyruvate. 2-Phospho-D-glycerate <=> Phosphoenolpyruvate + H2O (R00658, EC 4.2.1.11). Catalysed by enolase 1/2/3: eno (G5S_0242).
(6) Phosphoenolpyruvate <=> Pyruvate. ATP + Pyruvate <=> ADP + Phosphoenolpyruvate (R00200, EC 2.7.1.40). Catalysed by pyruvate kinase: pyk (G5S_1050).

## Reaction sequence 8
(1) IMP <=> Xanthosine 5'-phosphate. IMP + NAD+ + H2O <=> Xanthosine 5'-phosphate + NADH + H+ (R01130, EC 1.1.1.205). Catalysed by IMP dehydrogenase: G5S_0926.
(2) Xanthosine 5'-phosphate <=> GMP. ATP + Xanthosine 5'-phosphate + Ammonia <=> AMP + Diphosphate + GMP (R01230, EC 6.3.5.2). Catalysed by GMP synthase (glutamine-hydrolysing): guaA (G5S_0927). Alternatively: ATP + Xanthosine 5'-phosphate + L-Glutamine + H2O <=> AMP + Diphosphate + GMP + L-Glutamate (R01231, EC 6.3.5.2). Catalysed by GMP synthase (glutamine-hydrolysing): guaA.
(3) GMP <=> GDP. ATP + GMP <=> ADP + GDP (R00332, EC 2.7.4.8). Catalysed by guanylate kinase: gmk (G5S_1027).
(4) GDP <=> GTP. ATP + GDP <=> ADP + GTP (R00330, EC 2.7.4.6). Catalysed by nucleoside-diphosphate kinase: ndk.

## Reaction sequence 9
(1) UMP <=> UDP. ATP + UMP <=> ADP + UDP (R00158, EC 2.7.4.22). Catalysed by uridylate kinase: pyrH (G5S_0349).
(2) UDP <=> UTP. ATP + UDP <=> ADP + UTP (R00156, EC 2.7.4.6). Catalysed by nucleoside-diphosphate kinase: ndk.
(3) UTP <=> CTP. ATP + UTP + Ammonia <=> ADP + Orthophosphate + CTP (R00571, EC 6.3.4.2). Catalysed by CTP synthase: pyrG (G5S_0904). Alternatively: ATP + UTP + L-Glutamine + H2O <=> ADP + Orthophosphate + CTP + L-Glutamate (R00573, EC 6.3.4.2). Catalysed by CTP synthase: pyrG.
(4) CTP <=> CDP. ATP + CDP <=> ADP + CTP (R00570, EC 2.7.4.6). Catalysed by nucleoside-diphosphate kinase: ndk.

## Reaction sequence 10
(1) 2-Oxoglutarate + Enzyme N6-(lipoyl)lysine => [Dihydrolipoyllysine-residue succinyltransferase] S-succinyldihydrolipoyllysine. 2-Oxoglutarate + Thiamin diphosphate <=> 3-Carboxy-1-hydroxypropyl-ThPP + CO2 (R00621, EC 1.2.4.2). Catalysed by 2-oxoglutarate dehydrogenase E1 component: sucA (G5S_0761). Then: 3-Carboxy-1-hydroxypropyl-ThPP + Enzyme N6-(lipoyl)lysine <=> [Dihydrolipoyllysine-residue succinyltransferase] S-succinyldihydrolipoyllysine + Thiamin diphosphate (R03316, EC 1.2.4.2). Catalysed by 2-oxoglutarate dehydrogenase E1 component: sucA. Alternatively: 2-Oxoglutarate + Enzyme N6-(lipoyl)lysine <=> [Dihydrolipoyllysine-residue succinyltransferase] S-succinyldihydrolipoyllysine + CO2 (R01700, EC 1.2.4.2). Catalysed by 2-oxoglutarate dehydrogenase E1 component: sucA.
(2) [Dihydrolipoyllysine-residue succinyltransferase] S-succinyldihydrolipoyllysine => Succinyl-CoA + Enzyme N6-(dihydrolipoyl)lysine. Succinyl-CoA + Enzyme N6-(dihydrolipoyl)lysine <=> CoA + [Dihydrolipoyllysine-residue succinyltransferase] S-succinyldihydrolipoyllysine (R02570, EC 2.3.1.61). Catalysed by 2-oxoglutarate dehydrogenase E2 component (dihydrolipoamide succinyltransferase): G5S_0542, sucB (G5S_0762).
(3) Enzyme N6-(dihydrolipoyl)lysine <=> Enzyme N6-(lipoyl)lysine. Enzyme N6-(dihydrolipoyl)lysine + NAD+ <=> Enzyme N6-(lipoyl)lysine + NADH + H+ (R07618, EC 1.8.1.4). Catalysed by dihydrolipoyl dehydrogenase: lpdA (G5S_0209).
(4) Succinyl-CoA <=> Succinate. ATP + Succinate + CoA <=> ADP + Orthophosphate + Succinyl-CoA (R00405, EC 6.2.1.5). Catalysed by succinyl-CoA synthetase alpha subunit: sucD (G5S_0060); succinyl-CoA synthetase beta subunit: sucC (G5S_0061).
(5) Succinate <=> Fumarate. Quinone + Succinate <=> Hydroquinone + Fumarate (R02164, EC 1.3.5.1). Catalysed by succinate dehydrogenase flavoprotein subunit: sdhA (G5S_0249); succinate dehydrogenase iron-sulfur subunit: sdhB (G5S_0248); succinate dehydrogenase cytochrome b subunit: G5S_0250.
(6) Fumarate <=> (S)-Malate. (S)-Malate <=> Fumarate + H2O (R01082, EC 4.2.1.2). Catalysed by fumarate hydratase, class II: fumC (G5S_0016).
(7) (S)-Malate <=> Oxaloacetate. (S)-Malate + NAD+ <=> Oxaloacetate + NADH + H+ (R00342, EC 1.1.1.37). Catalysed by malate dehydrogenase: G5S_0001.

## Reaction sequence 11
(1) Pimeloyl-[acyl-carrier protein] <=> 8-Amino-7-oxononanoate. Pimeloyl-[acyl-carrier protein] + L-Alanine <=> 8-Amino-7-oxononanoate + Acyl-carrier protein + CO2 (R10124, EC 2.3.1.47). Catalysed by 8-amino-7-oxononanoate synthase: G5S_0109, G5S_1099.
(2) New starting compound: Pimeloyl-CoA <=> 8-Amino-7-oxononanoate. Pimeloyl-CoA + L-Alanine <=> 8-Amino-7-oxononanoate + CoA + CO2 (R03210, EC 2.3.1.47). Catalysed by 8-amino-7-oxononanoate synthase: G5S_0109, G5S_1099.
(3) 8-Amino-7-oxononanoate <=> 7,8-Diaminononanoate. S-Adenosyl-L-methionine + 8-Amino-7-oxononanoate <=> S-Adenosyl-4-methylthio-2-oxobutanoate + 7,8-Diaminononanoate (R03231, EC 2.6.1.62). Catalysed by adenosylmethionine---8-amino-7-oxononanoate aminotransferase: bioA (G5S_1101).
(4) 7,8-Diaminononanoate <=> Dethiobiotin. ATP + 7,8-Diaminononanoate + CO2 <=> ADP + Orthophosphate + Dethiobiotin (R03182, EC 6.3.3.3). Catalysed by dethiobiotin synthetase: G5S_1100.
(5) Dethiobiotin <=> Biotin. Dethiobiotin + Sulfur donor + 2 S-Adenosyl-L-methionine + 2 e- + 2 H+ <=> Biotin + 2 L-Methionine + 2 5'-Deoxyadenosine (R01078, EC 2.8.1.6). Catalysed by biotin synthase: bioB (G5S_1098).

## Reaction sequence 12 (genes listed for only part of it)
(1) Acetyl-CoA <=> Malonyl-CoA. ATP + Acetyl-CoA + HCO3- <=> ADP + Orthophosphate + Malonyl-CoA (R00742, EC 6.4.1.2). Catalysed by acetyl-CoA carboxylase, biotin carboxylase subunit: accC (G5S_0951); acetyl-CoA carboxylase carboxyl transferase subunit alpha: accA (G5S_0720); acetyl-CoA carboxylase carboxyl transferase subunit beta: accD (G5S_0684); acetyl-CoA carboxylase biotin carboxyl carrier protein: accB (G5S_0952).
(2) Malonyl-CoA <=> Malonyl-[acyl-carrier protein]. Malonyl-CoA + Acyl-carrier protein <=> CoA + Malonyl-[acyl-carrier protein] (R01626, EC 2.3.1.39). Catalysed by [acyl-carrier-protein] S-malonyltransferase: fabD (G5S_0840).
(3) From the substrate of step 1: Acetyl-CoA <=> Acetyl-[acyl-carrier protein]. Reaction R01624. No gene is listed for this step.
(4) Acetyl-[acyl-carrier protein] + Malonyl-[acyl-carrier protein] <=> Acetoacetyl-[acp]. Reaction R04355 (G5S_0116), as in step 1 of reaction sequence 1.
* Alternative to steps 3-4: Acetyl-CoA + Malonyl-[acyl-carrier protein] <=> Acetoacetyl-[acp]. Acetyl-CoA + Malonyl-[acyl-carrier protein] <=> Acetoacetyl-[acp] + CoA + CO2 (R10707, EC 2.3.1.180). Catalysed by 3-oxoacyl-[acyl-carrier-protein] synthase III: fabH (G5S_0839).

## Reaction sequence 13
(1) Phosphatidate <=> CDP-diacylglycerol. CTP + Phosphatidate <=> Diphosphate + CDP-diacylglycerol (R01799, EC 2.7.7.41). Catalysed by phosphatidate cytidylyltransferase: cdsA (G5S_0493).
(2) CDP-diacylglycerol <=> Phosphatidylserine. CDP-diacylglycerol + L-Serine <=> CMP + Phosphatidylserine (R01800, EC 2.7.8.8). Catalysed by CDP-diacylglycerol---serine O-phosphatidyltransferase: G5S_0054.
(3) Phosphatidylserine <=> Phosphatidylethanolamine. Phosphatidylserine <=> Phosphatidylethanolamine + CO2 (R02055, EC 4.1.1.65). Catalysed by phosphatidylserine decarboxylase: G5S_0203.

## Reaction sequence 14 (genes listed for only part of it)
(1) D-Glucose 1-phosphate <=> UDP-glucose. Reaction R00289. No gene is listed for this step.
(2) UDP-glucose <=> Amylose. Reaction R00292. No gene is listed for this step.
(3) From the substrate of step 1: D-Glucose 1-phosphate <=> ADP-glucose. ATP + D-Glucose 1-phosphate <=> Diphosphate + ADP-glucose (R00948, EC 2.7.7.27). Catalysed by glucose-1-phosphate adenylyltransferase: G5S_0442.
(4) ADP-glucose <=> Amylose. ADP-glucose + Amylose <=> ADP + Amylose (R02421, EC 2.4.1.21). Catalysed by starch synthase: G5S_0089.
(5) Amylose <=> Starch (R02110, EC 2.4.1.18). Catalysed by 1,4-alpha-glucan branching enzyme: glgB (G5S_0600).

## Reaction sequence 15 (genes listed for only part of it)
(1) CO2 + D-Ribulose 1,5-bisphosphate <=> 3-Phospho-D-glycerate. Reaction R00024. No gene is listed for this step.
(2) 3-Phospho-D-glycerate <=> 3-Phospho-D-glyceroyl phosphate. Reaction R01512 (pgk), as in step 3 of reaction sequence 7.
(3) 3-Phospho-D-glyceroyl phosphate <=> D-Glyceraldehyde 3-phosphate. Reaction R01061 (gap), as in step 2 of reaction sequence 7.
(4) D-Glyceraldehyde 3-phosphate <=> Glycerone phosphate. Reaction R01015 (tpiA), as in step 1 of reaction sequence 7.
(5) D-Glyceraldehyde 3-phosphate + Glycerone phosphate <=> D-Fructose 1,6-bisphosphate. D-Fructose 1,6-bisphosphate <=> Glycerone phosphate + D-Glyceraldehyde 3-phosphate (R01068, EC 4.1.2.13). Catalysed by fructose-bisphosphate aldolase, class I: G5S_0856.
(6) D-Fructose 1,6-bisphosphate <=> D-Fructose 6-phosphate. Reaction R00762. No gene is listed for this step.
(7) D-Fructose 6-phosphate + D-Glyceraldehyde 3-phosphate <=> D-Erythrose 4-phosphate + D-Xylulose 5-phosphate. Reaction R01067 (tkt), as in step 8 of reaction sequence 2.
(8) D-Erythrose 4-phosphate + Glycerone phosphate <=> Sedoheptulose 1,7-bisphosphate. Sedoheptulose 1,7-bisphosphate <=> Glycerone phosphate + D-Erythrose 4-phosphate (R01829, EC 4.1.2.13). Catalysed by fructose-bisphosphate aldolase, class I: G5S_0856.
(9) From the product of step 7: D-Erythrose 4-phosphate + D-Fructose 6-phosphate <=> Sedoheptulose 7-phosphate + D-Glyceraldehyde 3-phosphate. Reaction R08575 (tal), as in step 7 of reaction sequence 2.
(10) From the product of step 8: Sedoheptulose 1,7-bisphosphate <=> Sedoheptulose 7-phosphate. Reaction R01845. No gene is listed for this step.

The pathway described above: Metabolic pathways - Chlamydia pecorum E58
KEGG pathway cpm01100
Class: Pathway map
